One subsystem of EMBL GEMs Anaerococcus tetradius ATCC 35098, a genome-scale metabolic model of Anaerococcus tetradius ATCC 35098: 19 reactions and 17 genes.
The model file names no subsystems; reactions are grouped by the subsystem or pathway that their identifiers have in BiGG, VMH, KEGG or MetaCyc, so a group may be only a fragment of its pathway.

1. Phosphoribosylaminoimidazole carboxylase (mutase rxn), EC 5.4.99.18
   5-amino-1-(5-phospho-D-ribosyl)imidazole-4-carboxylate ⇌ 5-phosphoribosyl-5-carboxyaminoimidazole  (cytosol)
   Genes: WP_004836590.1

2. Aspartate carbamoyltransferase, EC 2.1.3.2
   L-Aspartate + Carbamoyl phosphate → N-Carbamoyl-L-aspartate + H+ + Phosphate  (cytosol)
   Genes: WP_004836170.1 and WP_004836172.1

3. Dihydroorotase, EC 3.5.2.3
   (S)-Dihydroorotate + H2O ⇌ N-Carbamoyl-L-aspartate + H+  (cytosol)
   Genes: WP_004836168.1

4. Dihydroorotic acid (menaquinone-8)
   (S)-Dihydroorotate + Menaquinone 8 → Menaquinol 8 + Orotate  (cytosol)
   Genes: WP_004836164.1 and WP_004836165.1

5. Orotate phosphoribosyltransferase, EC 2.4.2.10
   Orotidine 5'-phosphate + Diphosphate ⇌ Orotate + 5-Phospho-alpha-D-ribose 1-diphosphate  (cytosol)
   Genes: WP_004836163.1

6. Glutamine phosphoribosyldiphosphate amidotransferase, EC 2.4.2.14
   L-Glutamine + H2O + 5-Phospho-alpha-D-ribose 1-diphosphate → L-Glutamate + Diphosphate + 5-Phospho-beta-D-ribosylamine  (cytosol)
   Genes: WP_004835789.1

7. Phosphoribosylglycinamide synthase, EC 6.3.4.13
   ATP + Glycine + 5-Phospho-beta-D-ribosylamine ⇌ ADP + N1-(5-Phospho-D-ribosyl)glycinamide + H+ + Phosphate  (cytosol)

8. Phosphoribosylglycinamide formyltransferase, EC 2.1.2.2
   10-Formyltetrahydrofolate + N1-(5-Phospho-D-ribosyl)glycinamide ⇌ N2-Formyl-N1-(5-phospho-D-ribosyl)glycinamide + H+ + 5,6,7,8-Tetrahydrofolate  (cytosol)
   Genes: WP_040349173.1

9. Phosphoribosylformylglycinamidine synthase, EC 6.3.5.3
   ATP + N2-Formyl-N1-(5-phospho-D-ribosyl)glycinamide + L-Glutamine + H2O → ADP + 2-(Formamido)-N1-(5-phospho-D-ribosyl)acetamidine + L-Glutamate + H+ + Phosphate  (cytosol)
   Genes: WP_004835793.1

10. Phosphoribosylaminoimidazole synthase, EC 6.3.3.1
   ATP + 2-(Formamido)-N1-(5-phospho-D-ribosyl)acetamidine → ADP + 5-amino-1-(5-phospho-D-ribosyl)imidazole + 2 H+ + Phosphate  (cytosol)
   Genes: WP_004835796.1

11. Phosphoribosylaminoimidazole carboxylase, EC 6.3.4.18
   5-amino-1-(5-phospho-D-ribosyl)imidazole + ATP + Bicarbonate → 5-phosphoribosyl-5-carboxyaminoimidazole + ADP + H+ + Phosphate  (cytosol)
   Genes: WP_004836590.1

12. Phosphoribosylaminoimidazolecarboxamide formyltransferase, EC 2.1.2.3
   10-Formyltetrahydrofolate + 5-Amino-1-(5-Phospho-D-ribosyl)imidazole-4-carboxamide ⇌ 5-Formamido-1-(5-phospho-D-ribosyl)imidazole-4-carboxamide + 5,6,7,8-Tetrahydrofolate  (cytosol)
   Genes: WP_040349288.1

13. IMP cyclohydrolase, EC 3.5.4.10
   H2O + IMP ⇌ 5-Formamido-1-(5-phospho-D-ribosyl)imidazole-4-carboxamide  (cytosol)
   Genes: WP_040349288.1

14. IMP dehydrogenase, EC 1.1.1.205
   H2O + IMP + Nicotinamide adenine dinucleotide → H+ + Nicotinamide adenine dinucleotide - reduced + Xanthosine 5'-phosphate  (cytosol)
   Genes: WP_004835794.1

15. GMP synthase, EC 6.3.5.2
   ATP + L-Glutamine + H2O + Xanthosine 5'-phosphate → AMP + L-Glutamate + GMP + 2 H+ + Diphosphate  (cytosol)
   Genes: WP_004837505.1

16. Guanylate kinase  GMPdATP, EC 2.7.4.8
   DATP + GMP ⇌ DADP + GDP  (cytosol)
   Genes: WP_004835959.1

17. Orotidine-5'-phosphate decarboxylase, EC 4.1.1.23
   H+ + Orotidine 5'-phosphate → CO2 + UMP  (cytosol)
   Genes: WP_004836167.1

18. Phosphoribosylaminoimidazolesuccinocarboxamide synthase, EC 6.3.2.6
   5-amino-1-(5-phospho-D-ribosyl)imidazole-4-carboxylate + L-Aspartate + ATP → (S)-2-[5-Amino-1-(5-phospho-D-ribosyl)imidazole-4-carboxamido]succinate + ADP + H+ + Phosphate  (cytosol)
   Genes: WP_004835797.1

19. Adenylosuccinate lyase, EC 4.3.2.2
   (S)-2-[5-Amino-1-(5-phospho-D-ribosyl)imidazole-4-carboxamido]succinate ⇌ 5-Amino-1-(5-Phospho-D-ribosyl)imidazole-4-carboxamide + Fumarate  (cytosol)

Genes: WP_040349288.1, WP_004836590.1, WP_004836170.1, WP_004836172.1, WP_004836164.1, WP_004836165.1, WP_004836168.1, WP_040349173.1, WP_004835959.1, WP_004835789.1, WP_004837505.1, WP_004835794.1, WP_004836167.1, WP_004836163.1, WP_004835796.1, WP_004835797.1, WP_004835793.1

Subsystem: Purine and Pyrimidine Biosynthesis